AGORA2 Enterococcus faecium CRL1879: Citric acid cycle
Organism: Enterococcus faecium CRL1879
6 reactions and 7 genes.

reaction | equation | compartment | EC | gene rule | PMID
CITL: Citrate Lyase | Citrate => Acetate + Oxaloacetate | cytosol | 4.1.3.6 | I131_06960 or I131_06975 | -
MDH: Malate Dehydrogenase | L-malate + NAD+ <=> H+ + NADH + Oxaloacetate | cytosol | 1.1.1.299, 1.1.1.37 | 1295527.3.2460_38.peg or 1295527.3.2952_38.peg | -
PPCKr: phosphoenolpyruvate carboxykinase | ATP + Oxaloacetate <=> ADP + CO2 + Phosphoenolpyruvate | cytosol | 4.1.1.49 | I131_01580 | -
ME1: malic enzyme (NAD) | L-malate + NAD+ => CO2 + NADH + Pyruvate | cytosol | 1.1.1.38 | I131_06550 | -
FRD7: fumarate reductase | Fumarate + Ubiquinol-8 => Ubiquinone-8 + Succinate | cytosol | 1.3.99.1 | - | -
SUCD1: succinate dehydrogenase | FAD + Succinate <=> FADH2 + Fumarate | cytosol | 1.3.5.2 | I131_06695 | -

Genes: I131_06960, I131_06975, 1295527.3.2460_38.peg, 1295527.3.2952_38.peg, I131_06550, I131_01580, I131_06695